One subsystem of Bordetella_pertussis_Tohama_I_SEED_model (yw595/SEED), a genome-scale metabolic model of Bordetella pertussis Tohama I: 6 reactions and 4 genes.

1. ATP:glycerol 3-phosphotransferase, EC 2.7.1.30
   ATP + Glycerol <-> ADP + Glycerol-3-phosphate  (cytosol)
   Genes: peg.3393

2. sn-Glycero-3-phosphoethanolamine glycerophosphohydrolase, EC 3.1.4.46
   H2O + Glycerophosphoethanolamine <-> Glycerol-3-phosphate + Aminoethanol  (cytosol)
   Genes: peg.1523

3. sn-Glycerol-3-phosphate:NAD+ 2-oxidoreductase, EC 1.1.1.8
   NAD + Glycerol-3-phosphate <-> NADH + H+ + Glycerone-phosphate  (cytosol)
   Genes: peg.525

4. sn-Glycerol-3-phosphate:(acceptor) 2-oxidoreductase, EC 1.1.99.5
   FAD + Glycerol-3-phosphate <-> Glycerone-phosphate + FADH2  (cytosol)
   Genes: peg.2333

5. sn-Glycerol-3-phosphate:NADP+ 2-oxidoreductase, EC 1.1.1.94
   NADP + Glycerol-3-phosphate <-> NADPH + H+ + Glycerone-phosphate  (cytosol)
   Genes: peg.525

6. sn-Glycero-3-phosphocholine glycerophosphohydrolase, EC 3.1.4.46
   H2O + Glycerophosphocholine <-> Glycerol-3-phosphate + Choline  (cytosol)
   Genes: peg.1523

Subsystem: Glycerol and Glycerol-3-phosphate Uptake and Utilization